# Integrated stress response (ISR) signaling pathway - Rhodococcus sp. DK17
KEGG pathway rhdk04156
Organism: Rhodococcus sp. DK17 (Prokaryotes > Bacteria > Actinomycetota > Rhodococcus)
Projected from a reference pathway through KEGG orthologs, so not all of it need apply to this organism.
Only part of this genome's gene assignments is listed here.
Class: Cellular Processes > Cell growth and death

Genes
dnaK (PST05_27990): molecular chaperone DnaK [K04043]
dnaK (PST05_34120): molecular chaperone DnaK [K04043]
dnaK (PST05_35240): molecular chaperone DnaK [K04043]
dnaK (PST05_38635): molecular chaperone DnaK [K04043]
dnaK (PST05_43300): molecular chaperone DnaK [K04043]
dnaK (PST05_43890): molecular chaperone DnaK [K04043]
groL (PST05_02250): chaperonin GroEL [K04077; EC 5.6.1.7]
groL (PST05_10920): chaperonin GroEL [K04077; EC 5.6.1.7]
groL (PST05_31500): chaperonin GroEL [K04077; EC 5.6.1.7]
